One subsystem of Fischerella-sp-NIES-3754 (paromita98/RECONSTRUCTION-OF-GENOME-SCALE-METABOLIC-MODEL), a genome-scale metabolic model of an organism or community that the file does not name: 23 reactions and 8 genes.

reaction | equation | compartment | EC | gene rule | PMID
2-phospho-D-glycerate hydro-lyase (phosphoenolpyruvate-forming) | 2-Phospho-D-glycerate ⇌ H2O + Phosphoenolpyruvate | cytosol | 4.2.1.11 | NZ_AP017305_1_2260896_2262164 | -
ATP:pyruvate 2-O-phosphotransferase | H+ + ADP + Phosphoenolpyruvate → Pyruvate + ATP | cytosol | 2.7.1.40 | NZ_AP017305_1_3934811_3933078 | -
GTP:pyruvate 2-O-phosphotransferase | H+ + Phosphoenolpyruvate + GDP → Pyruvate + GTP | cytosol | 2.7.1.40 | NZ_AP017305_1_3934811_3933078 | -
CTP:pyruvate 2-O-phosphotransferase | H+ + Phosphoenolpyruvate + CDP → Pyruvate + CTP | cytosol | 2.7.1.40 | NZ_AP017305_1_3934811_3933078 | -
UTP:pyruvate 2-O-phosphotransferase | H+ + UDP + Phosphoenolpyruvate → Pyruvate + UTP | cytosol | 2.7.1.40 | NZ_AP017305_1_3934811_3933078 | -
ITP:pyruvate 2-O-phosphotransferase | H+ + Phosphoenolpyruvate + IDP → Pyruvate + ITP | cytosol | 2.7.1.40 | NZ_AP017305_1_3934811_3933078 | -
dATP:pyruvate 2-O-phosphotransferase | H+ + Phosphoenolpyruvate + dADP → Pyruvate + dATP | cytosol | 2.7.1.40 | NZ_AP017305_1_3934811_3933078 | -
dGTP:pyruvate 2-O-phosphotransferase | H+ + Phosphoenolpyruvate + dGDP → Pyruvate + dGTP | cytosol | 2.7.1.40 | NZ_AP017305_1_3934811_3933078 | -
NTP:pyruvate O2-phosphotransferase | H+ + Phosphoenolpyruvate + NDP → Pyruvate + NTP | cytosol | 2.7.1.40 | NZ_AP017305_1_3934811_3933078 | -
ATP:D-fructose 1-phosphotransferase | ATP + D-Fructose → H+ + ADP + D-fructose-1-phosphate | cytosol | 2.7.1.3 | - | -
D-Fructose 1-phosphate D-glyceraldehyde-3-phosphate-lyase | D-fructose-1-phosphate ⇌ Glycerone-phosphate + D-Glyceraldehyde | cytosol | 4.1.2.13, 4.1.2.7 | NZ_AP017305_1_3474520_3475569 | -
D-glyceraldehyde-3-phosphate aldose-ketose-isomerase | Glyceraldehyde3-phosphate ⇌ Glycerone-phosphate | cytosol | 5.3.1.1 | NZ_AP017305_1_2296793_2297515 | -
D-fructose-1,6-bisphosphate D-glyceraldehyde-3-phosphate-lyase (glycerone-phosphate-forming) | D-fructose-1,6-bisphosphate ⇌ Glycerone-phosphate + Glyceraldehyde3-phosphate | cytosol | 4.1.2.13, 4.1.2.7 | NZ_AP017305_1_3474520_3475569 | -
Sedoheptulose 1,7-bisphosphate D-glyceraldehyde-3-phosphate-lyase | Sedoheptulose 1,7-bisphosphate ⇌ Glycerone-phosphate + D-Erythrose4-phosphate | cytosol | 4.1.2.13, 4.1.2.7 | NZ_AP017305_1_3474520_3475569 | -
beta-D-fructose-1,6-bisphosphate D-glyceraldehyde-3-phosphate-lyase (glycerone-phosphate-forming) | 1,6-di-O-phosphonato-beta-D-fructofuranose ⇌ Glycerone-phosphate + Glyceraldehyde3-phosphate | cytosol | 4.1.2.13, 4.1.2.7 | NZ_AP017305_1_3474520_3475569 | -
D-Glyceraldehyde-3-phosphate:NAD+ oxidoreductase(phosphorylating) | Phosphate + NAD + Glyceraldehyde3-phosphate ⇌ H+ + NADH + 1,3-Bisphospho-D-glycerate | cytosol | 1.2.1.12 | NZ_AP017305_1_2259329_2258310 or NZ_AP017305_1_4234134_4235123 | -
ATP:3-phospho-D-glycerate 1-phosphotransferase | 3-Phosphoglycerate + ATP ⇌ ADP + 1,3-Bisphospho-D-glycerate | cytosol | 2.7.2.3 | NZ_AP017305_1_3258890_3260086 | -
ATP:D-glyceraldehyde 3-phosphotransferase | ATP + D-Glyceraldehyde → H+ + ADP + Glyceraldehyde3-phosphate | cytosol | 2.7.1.28 | - | -
2,3-bisphospho-D-glycerate 2-phosphohydrolase | H2O + DPG → Phosphate + 2 H+ + 3-Phosphoglycerate | cytosol | 5.4.2.11, 3.1.3.13 | - | -
2-Phospho-D-glycerate 2,3-phosphomutase | 2-Phospho-D-glycerate ⇌ 3-Phosphoglycerate | cytosol | 5.4.2.12 | NZ_AP017305_1_5186995_5185463 | -
ATP:sedoheptulose 1-phosphotransferase | ATP + Volemulose → ADP + Sedoheptulose 1-phosphate | cytosol | 2.7.1.3 | - | -
3-Phospho-D-erythronate hydro-lyase | 3-Phospho-D-erythronate ⇌ H2O + Phosphoenol-4-deoxy-3-tetrulosonate | cytosol | 4.2.1.11 | NZ_AP017305_1_2260896_2262164 | -
ATP:sedoheptulose 1-phosphotransferase | ATP + beta-D-Sedoheptulose → ADP + Sedoheptulose 1-phosphate | cytosol | 2.7.1.3 | - | -

Genes: NZ_AP017305_1_3934811_3933078, NZ_AP017305_1_2260896_2262164, NZ_AP017305_1_2296793_2297515, NZ_AP017305_1_2259329_2258310, NZ_AP017305_1_4234134_4235123, NZ_AP017305_1_3474520_3475569, NZ_AP017305_1_3258890_3260086, NZ_AP017305_1_5186995_5185463

Subsystem: PWY-8404